A KEGG organism pathway
Organism: Salmonella enterica subsp. enterica serovar Typhimurium ST4/74 (Prokaryotes > Bacteria > Enterobacteria > Salmonella)
The steps and any description are KEGG's general ones. This genome's genes are matched to them by orthology.

Reaction sequence 1:
Step 1: 3,4-Dihydroxyphenylacetate => 2-Hydroxy-5-carboxymethylmuconate semialdehyde. 3,4-Dihydroxyphenylacetate + Oxygen <=> 2-Hydroxy-5-carboxymethylmuconate semialdehyde (R03303, EC 1.13.11.15). Catalysed by 3,4-dihydroxyphenylacetate 2,3-dioxygenase: hpaD (STM474_1095).
Step 2: 2-Hydroxy-5-carboxymethylmuconate semialdehyde => 5-Carboxymethyl-2-hydroxymuconate. 2-Hydroxy-5-carboxymethylmuconate semialdehyde + NAD+ + H2O <=> 5-Carboxymethyl-2-hydroxymuconate + NADH + H+ (R04418, EC 1.2.1.60). Catalysed by 5-carboxymethyl-2-hydroxymuconic-semialdehyde dehydrogenase: hpaE (STM474_1094).
Step 3: 5-Carboxymethyl-2-hydroxymuconate <=> 5-Carboxy-2-oxohept-3-enedioate (R04379, EC 5.3.3.10). Catalysed by 5-carboxymethyl-2-hydroxymuconate isomerase: hpcD (STM474_1096).
Step 4: 5-Carboxy-2-oxohept-3-enedioate => 2-Hydroxyhepta-2,4-dienedioate. 5-Carboxy-2-oxohept-3-enedioate <=> 2-Hydroxyhepta-2,4-dienedioate + CO2 (R04380, EC 4.1.1.68). Catalysed by 5-oxopent-3-ene-1,2,5-tricarboxylate decarboxylase / 2-hydroxyhepta-2,4-diene-1,7-dioate isomerase: hpaG (STM474_1093).
Step 5: 2-Hydroxyhepta-2,4-dienedioate => 2-Oxohept-3-enedioate. 2-Oxohept-3-enedioate <=> 2-Hydroxyhepta-2,4-dienedioate (R04134, EC 5.3.3.-). Catalysed by 5-oxopent-3-ene-1,2,5-tricarboxylate decarboxylase / 2-hydroxyhepta-2,4-diene-1,7-dioate isomerase: hpaG.

Further reactions:
Acetaldehyde => Acetyl-CoA. Acetaldehyde + CoA + NAD+ <=> Acetyl-CoA + NADH + H+ (R00228, EC 1.2.1.10). Catalysed by acetaldehyde dehydrogenase / alcohol dehydrogenase: adhE (STM474_1766).
Phenol => 4-Hydroxybenzoate. 4-Hydroxybenzoate <=> Phenol + CO2 (R01238, EC 4.1.1.61). Catalysed by vanillate/4-hydroxybenzoate decarboxylase subunit C: STM474_3062; flavin prenyltransferase: ubiX (STM474_2454), STM474_3061; vanillate/4-hydroxybenzoate decarboxylase subunit D: STM474_3063.
4-Hydroxyphenylacetate => 3,4-Dihydroxyphenylacetate. 4-Hydroxyphenylacetate + Oxygen + NADH + H+ <=> 3,4-Dihydroxyphenylacetate + NAD+ + H2O (R02698, EC 1.14.14.9). Catalysed by 4-hydroxyphenylacetate 3-monooxygenase: hpaB (STM474_1091); flavin reductase (NADH): hpaC (STM474_1090).
1-Hydroxymethylnaphthalene => 1-Naphthaldehyde. 1-Hydroxymethylnaphthalene + NAD+ <=> 1-Naphthaldehyde + NADH + H+ (R06917, EC 1.1.1.1). Catalysed by alcohol dehydrogenase: STM474_4224; S-(hydroxymethyl)glutathione dehydrogenase / alcohol dehydrogenase: STM474_1639; acetaldehyde dehydrogenase / alcohol dehydrogenase: adhE; alcohol dehydrogenase, propanol-preferring: adhP (STM474_1580).
(2-Naphthyl)methanol => 2-Naphthaldehyde. (2-Naphthyl)methanol + NAD+ <=> 2-Naphthaldehyde + NADH + H+ (R06927, EC 1.1.1.1). Catalysed by alcohol dehydrogenase: STM474_4224; S-(hydroxymethyl)glutathione dehydrogenase / alcohol dehydrogenase: STM474_1639; acetaldehyde dehydrogenase / alcohol dehydrogenase: adhE; alcohol dehydrogenase, propanol-preferring: adhP.

Name of this pathway: Degradation of aromatic compounds - Salmonella enterica subsp. enterica serovar Typhimurium ST4/74
KEGG pathway seb01220
Class: Pathway map

Modules complete in this genome:
Homoprotocatechuate degradation, homoprotocatechuate => 2-oxohept-3-enedioate (M00533)
